A KEGG organism pathway
Organism: Burkholderia mallei 2002734299 (Prokaryotes > Bacteria > Betaproteobacteria > Burkholderia) (part 2 of 3)
Projected from a reference pathway through KEGG orthologs, so not all of it need apply to this organism.

Reaction sequence 16
(6) LL-2,6-Diaminoheptanedioate <=> meso-2,6-Diaminoheptanedioate (R02735, EC 5.1.1.7). Catalysed by diaminopimelate epimerase: dapF (BM45_371).
(7) meso-2,6-Diaminoheptanedioate <=> L-Lysine. meso-2,6-Diaminoheptanedioate <=> L-Lysine + CO2 (R00451, EC 4.1.1.20). Catalysed by diaminopimelate decarboxylase: lysA (BM45_120), BM45_2833, BM45_3823.

Reaction sequence 17 (genes listed for only part of it)
(1) Ammonia <=> L-Glutamine. ATP + L-Glutamate + Ammonia <=> ADP + Orthophosphate + L-Glutamine (R00253, EC 6.3.1.2). Catalysed by glutamine synthetase: BM45_1071, glnA (BM45_1192).
(2) L-Glutamine <=> Carbamoyl phosphate. 2 ATP + L-Glutamine + HCO3- + H2O <=> 2 ADP + Orthophosphate + L-Glutamate + Carbamoyl phosphate (R00575, EC 6.3.5.5). Catalysed by carbamoyl-phosphate synthase large subunit: carB (BM45_2031); carbamoyl-phosphate synthase small subunit: carA (BM45_2033).
(3) Carbamoyl phosphate <=> L-Citrulline. Carbamoyl phosphate + L-Ornithine <=> Orthophosphate + L-Citrulline (R01398, EC 2.1.3.3). Catalysed by ornithine carbamoyltransferase: argF (BM45_1731), argF (BM45_692).
(4) L-Citrulline <=> N-(L-Arginino)succinate. ATP + L-Citrulline + L-Aspartate <=> AMP + Diphosphate + N-(L-Arginino)succinate (R01954, EC 6.3.4.5). Catalysed by argininosuccinate synthase: argG (BM45_273).
(5) N-(L-Arginino)succinate <=> L-Arginine. N-(L-Arginino)succinate <=> Fumarate + L-Arginine (R01086, EC 4.3.2.1). Catalysed by argininosuccinate lyase: argH (BM45_1128), BM45_1303.
(6) L-Arginine <=> CO2 + Ammonia. Reaction R13308. No gene is listed for this step.

Reaction sequence 18 (genes listed for only part of it)
(1) D-Glucose 1-phosphate <=> ADP-glucose. Reaction R00948. No gene is listed for this step.
(2) ADP-glucose <=> Amylose. Reaction R02421. No gene is listed for this step.
(3) Amylose <=> Starch (R02110, EC 2.4.1.18). Catalysed by 1,4-alpha-glucan branching enzyme: glgB (BM45_1980).
(4) Starch <=> Maltodextrin. Starch + n H2O <=> (n+1) Maltodextrin (R11261, EC 3.2.1.68). Catalysed by isoamylase: glgX (BM45_1981).
(5) Maltodextrin <=> 1-alpha-D-[(1->4)-alpha-D-Glucosyl](n-1)-alpha-D-glucopyranoside (R01824, EC 5.4.99.15). Catalysed by (1->4)-alpha-D-glucan 1-alpha-D-glucosylmutase: treY (BM45_1984).
(6) 1-alpha-D-[(1->4)-alpha-D-Glucosyl](n-1)-alpha-D-glucopyranoside <=> alpha,alpha-Trehalose. 1-alpha-D-[(1->4)-alpha-D-Glucosyl](n-1)-alpha-D-glucopyranoside + H2O <=> alpha,alpha-Trehalose + Maltodextrin (R11256, EC 3.2.1.141). Catalysed by maltooligosyltrehalose trehalohydrolase: treZ (BM45_1982).

Reaction sequence 19 (genes listed for only part of it)
(1) Dimethylallyl diphosphate + Isopentenyl diphosphate <=> Geranyl diphosphate. Dimethylallyl diphosphate + Isopentenyl diphosphate <=> Diphosphate + Geranyl diphosphate (R01658, EC 2.5.1.1). Catalysed by farnesyl diphosphate synthase: BM45_4205.
(2) Geranyl diphosphate + Isopentenyl diphosphate <=> trans,trans-Farnesyl diphosphate. Geranyl diphosphate + Isopentenyl diphosphate <=> Diphosphate + trans,trans-Farnesyl diphosphate (R02003, EC 2.5.1.10). Catalysed by farnesyl diphosphate synthase: BM45_4205.
(3) trans,trans-Farnesyl diphosphate + Isopentenyl diphosphate <=> Geranylgeranyl diphosphate. Reaction R02061. No gene is listed for this step.

Further reactions
  trans,trans-Farnesyl diphosphate <=> Presqualene diphosphate. 2 trans,trans-Farnesyl diphosphate <=> Diphosphate + Presqualene diphosphate (R00702, EC 2.5.1.21). Catalysed by farnesyl-diphosphate farnesyltransferase: BM45_4676.
  Presqualene diphosphate <=> Squalene. Presqualene diphosphate + NADPH + H+ <=> Diphosphate + Squalene + NADP+ (R02872, EC 2.5.1.21). Catalysed by farnesyl-diphosphate farnesyltransferase: BM45_4676.
  3-Oxo-OPC8-CoA <=> OPC6-CoA. OPC6-CoA + Acetyl-CoA <=> CoA + 3-Oxo-OPC8-CoA (R07891, EC 2.3.1.16). Catalysed by acetyl-CoA acyltransferase: BM45_1468, BM45_524.
  3-Oxo-OPC6-CoA <=> OPC4-CoA. OPC4-CoA + Acetyl-CoA <=> CoA + 3-Oxo-OPC6-CoA (R07895, EC 2.3.1.16). Catalysed by acetyl-CoA acyltransferase: BM45_1468, BM45_524.
  3-Oxo-OPC4-CoA <=> (+)-7-Isojasmonic acid CoA. (+)-7-Isojasmonic acid CoA + Acetyl-CoA <=> CoA + 3-Oxo-OPC4-CoA (R07899, EC 2.3.1.16). Catalysed by acetyl-CoA acyltransferase: BM45_1468, BM45_524.
  Geranylgeranyl diphosphate <=> Prephytoene diphosphate. 2 Geranylgeranyl diphosphate <=> Diphosphate + Prephytoene diphosphate (R02065, EC 2.5.1.32). Catalysed by 15-cis-phytoene synthase: hpnD (BM45_1429).
  Prephytoene diphosphate <=> 15-cis-Phytoene. Prephytoene diphosphate <=> Diphosphate + 15-cis-Phytoene (R04218, EC 2.5.1.32). Catalysed by 15-cis-phytoene synthase: hpnD.
  Acetyl-CoA <=> Acetoacetyl-CoA. 2 Acetyl-CoA <=> CoA + Acetoacetyl-CoA (R00238, EC 2.3.1.16, 2.3.1.9). Catalysed by acetyl-CoA C-acetyltransferase: BM45_1468, BM45_1576, BM45_1581, BM45_229, BM45_55; acetyl-CoA acyltransferase: BM45_1468, BM45_524.
  trans-Anhydromevalonate 5-phosphate <=> Isopentenyl phosphate. trans-Anhydromevalonate 5-phosphate <=> Isopentenyl phosphate + CO2 (R12895, EC 4.1.1.126). Catalysed by flavin prenyltransferase: BM45_4821.
  5-Methylphenazine-1-carboxylate <=> Pyocyanine. 5-Methylphenazine-1-carboxylate + NADH + Oxygen <=> Pyocyanine + NAD+ + CO2 + H2O (R11346, EC 1.14.13.218). Catalysed by 5-methylphenazine-1-carboxylate 1-monooxygenase: BM45_4154.
  2-Phosphoglycolate <=> Glycolate. 2-Phosphoglycolate + H2O <=> Glycolate + Orthophosphate (R01334, EC 3.1.3.18). Catalysed by phosphoglycolate phosphatase: gph (BM45_4852).
  Glycolate + Oxygen <=> Glyoxylate + Hydrogen peroxide (R00475, EC 1.1.3.15). Catalysed by glycolate dehydrogenase FAD-linked subunit: BM45_2581; glycolate dehydrogenase FAD-binding subunit: BM45_2580; glycolate dehydrogenase iron-sulfur subunit: BM45_2579.
  Hydrogen peroxide <=> Oxygen. 2 Hydrogen peroxide <=> Oxygen + 2 H2O (R00009, EC 1.11.1.6). Catalysed by catalase: BM45_3376.
  Glyoxylate + L-Glutamate <=> 2-Oxoglutarate + Glycine. Glycine + 2-Oxoglutarate <=> Glyoxylate + L-Glutamate (R00372, EC 2.6.1.-). Catalysed by 2-aminoadipate transaminase: BM45_2277, BM45_3204.
  Glycine <=> L-Serine. 5,10-Methylenetetrahydrofolate + Glycine + H2O <=> Tetrahydrofolate + L-Serine (R00945, EC 2.1.2.1). Catalysed by glycine hydroxymethyltransferase: glyA2 (BM45_4791), BM45_837.
  Hydroxypyruvate <=> D-Glycerate. D-Glycerate + NAD+ <=> Hydroxypyruvate + NADH + H+ (R01388, EC 1.1.1.81). Catalysed by glyoxylate/hydroxypyruvate/2-ketogluconate reductase: BM45_941.
  Hydroxypyruvate <=> D-Glycerate. D-Glycerate + NADP+ <=> Hydroxypyruvate + NADPH + H+ (R01392, EC 1.1.1.79, 1.1.1.81). Catalysed by glyoxylate/hydroxypyruvate/2-ketogluconate reductase: BM45_941.
  Glycine <=> Ammonia. Glycine + Tetrahydrofolate + NAD+ <=> 5,10-Methylenetetrahydrofolate + Ammonia + CO2 + NADH + H+ (R01221, EC 1.4.1.27). Catalysed by glycine cleavage system P protein (glycine dehydrogenase): gcvP (BM45_2912); dihydrolipoyl dehydrogenase: lpdA (BM45_1213), lpdA (BM45_1650), lpdA (BM45_4524); glycine cleavage system T protein (aminomethyltransferase): gcvT (BM45_2910); glycine cleavage system H protein: gcvH (BM45_2911).
  Demethylmenaquinol <=> Menaquinol. Demethylmenaquinol + S-Adenosyl-L-methionine <=> Menaquinol + S-Adenosyl-L-homocysteine (R09736, EC 2.1.1.163). Catalysed by demethylmenaquinone methyltransferase / 2-methoxy-6-polyprenyl-1,4-benzoquinol methylase: BM45_511.
  3,4-Dihydroxy-L-phenylalanine <=> 4,5-seco-Dopa. 3,4-Dihydroxy-L-phenylalanine + Oxygen <=> 4,5-seco-Dopa (R08836, EC 1.13.11.-). Catalysed by 4,5-DOPA dioxygenase extradiol: BM45_4820.
  D-Fructose 6-phosphate <=> D-Mannose 6-phosphate. D-Mannose 6-phosphate <=> D-Fructose 6-phosphate (R00772, EC 5.3.1.8). Catalysed by mannose-6-phosphate isomerase: BM45_4257; mannose-1-phosphate guanylyltransferase / mannose-6-phosphate isomerase: BM45_2477, BM45_409, BM45_4256.
  D-Mannose 6-phosphate <=> D-Mannose 1-phosphate (R01818, EC 5.4.2.8). Catalysed by phosphomannomutase / phosphoglucomutase: BM45_729.
  D-Mannose 1-phosphate <=> GDP-mannose. GTP + D-Mannose 1-phosphate <=> Diphosphate + GDP-mannose (R00885, EC 2.7.7.13). Catalysed by mannose-1-phosphate guanylyltransferase / mannose-6-phosphate isomerase: BM45_2477, BM45_409, BM45_4256.
  Isopenicillin N <=> Penicillin N (R04147, EC 5.1.1.17). Catalysed by isopenicillin-N epimerase: BM45_4997.
  Tetracycline <=> Chlortetracycline. Tetracycline + FADH2 + Cl- + Oxygen + H+ <=> Chlortetracycline + FAD + 2 H2O (R11478, EC 1.14.19.49). Catalysed by tetracycline 7-halogenase / FADH2 O2-dependent halogenase: BM45_3400.
  Uroporphyrinogen III <=> Precorrin 2. 2 S-Adenosyl-L-methionine + Uroporphyrinogen III <=> 2 S-Adenosyl-L-homocysteine + Precorrin 2 (R03194, EC 2.1.1.107). Catalysed by uroporphyrin-III C-methyltransferase: cobA (BM45_1082), cobA (BM45_3487); uroporphyrinogen III methyltransferase / synthase: BM45_1138.
  Anthraniloyl-CoA <=> 2-Methylquinolin-4-ol. Anthraniloyl-CoA + 2 Malonyl-CoA <=> 2-Methylquinolin-4-ol + 3 CO2 + 3 CoA (R12049, EC 2.3.1.-). Catalysed by acyl carrier protein: BM45_3024, acpP (BM45_961).
  Indoleglycerol phosphate <=> Indole. Indoleglycerol phosphate <=> Indole + D-Glyceraldehyde 3-phosphate (R02340, EC 4.2.1.20). Catalysed by tryptophan synthase alpha chain: trpA; tryptophan synthase beta chain: trpB.
  L-Methionine <=> S-Adenosyl-L-methionine. Orthophosphate + Diphosphate + S-Adenosyl-L-methionine <=> ATP + L-Methionine + H2O (R00177, EC 2.5.1.6). Catalysed by S-adenosylmethionine synthetase: metK (BM45_369).
  L-4-Hydroxyphenylglycine + L-Arginine + L-Serine <=> Nocardicin G. 5 ATP + 3 L-4-Hydroxyphenylglycine + L-Arginine + L-Serine + H2O <=> 5 AMP + 5 Diphosphate + Nocardicin G + L-4-Hydroxyphenylglycyl-L-arginine (R10880). Catalysed by MbtH protein: BM45_1712, BM45_1773, BM45_3511.
  Phosphoenolpyruvate <=> 3-Phosphonopyruvate (R00661, EC 5.4.2.9). Catalysed by phosphoenolpyruvate phosphomutase: aepX (BM45_4751).
  3-Phosphonopyruvate <=> Phosphonoacetaldehyde. 3-Phosphonopyruvate <=> Phosphonoacetaldehyde + CO2 (R04053, EC 4.1.1.82). Catalysed by phosphonopyruvate decarboxylase: aepY (BM45_4750).
  L-Serine <=> O-Acetyl-L-serine. L-Serine + Acetyl-CoA <=> O-Acetyl-L-serine + CoA (R00586, EC 2.3.1.30). Catalysed by serine O-acetyltransferase: cysE (BM45_1266), BM45_3610, BM45_4394.
  Monodechloroaminopyrrolnitrin <=> Aminopyrrolnitrin. Monodechloroaminopyrrolnitrin + FADH2 + Cl- + Oxygen + H+ <=> Aminopyrrolnitrin + FAD + 2 H2O (R11106, EC 1.14.19.-). Catalysed by tetracycline 7-halogenase / FADH2 O2-dependent halogenase: BM45_3400.
  Prephenate <=> L-Arogenate. Oxaloacetate + L-Arogenate <=> L-Aspartate + Prephenate (R01731, EC 2.6.1.57). Catalysed by aromatic-amino-acid transaminase: BM45_3758, BM45_4977.
  L-Arogenate <=> L-Phenylalanine. L-Arogenate <=> L-Phenylalanine + H2O + CO2 (R00691, EC 4.2.1.51, 4.2.1.91). Catalysed by cyclohexadienyl dehydratase: BM45_2943; chorismate mutase / prephenate dehydratase: pheA.
  3-Dehydroshikimate <=> 3,4-Dihydroxybenzoate. 3-Dehydroshikimate <=> 3,4-Dihydroxybenzoate + H2O (R01627, EC 4.2.1.118). Catalysed by 3-dehydroshikimate dehydratase: BM45_3784.
  L-Glutamate + L-Cysteine => gamma-L-Glutamyl-L-cysteine. ATP + L-Glutamate + L-Cysteine <=> ADP + Orthophosphate + gamma-L-Glutamyl-L-cysteine (R00894, EC 6.3.2.2). Catalysed by glutamate---cysteine ligase: gshA (BM45_2781), gshA (BM45_448).
  trans,trans-Farnesyl diphosphate <=> di-trans,poly-cis-Undecaprenyl diphosphate. trans,trans-Farnesyl diphosphate + 8 Isopentenyl diphosphate <=> di-trans,poly-cis-Undecaprenyl diphosphate + 8 Diphosphate (R06447, EC 2.5.1.31). Catalysed by undecaprenyl diphosphate synthase: uppS (BM45_1364).
  trans,trans-Farnesyl diphosphate <=> all-trans-Octaprenyl diphosphate. trans,trans-Farnesyl diphosphate + 5 Isopentenyl diphosphate <=> all-trans-Octaprenyl diphosphate + 5 Diphosphate (R09248, EC 2.5.1.90). Catalysed by octaprenyl-diphosphate synthase: BM45_2687.
  S-Farnesyl protein <=> Protein C-terminal S-farnesyl-L-cysteine. S-Farnesyl protein + H2O <=> Protein C-terminal S-farnesyl-L-cysteine + Peptide (R09845, EC 3.4.24.84). Catalysed by STE24 endopeptidase: BM45_2319.
  Acyl-carrier protein + Malonyl-CoA <=> Malonyl-[acyl-carrier protein]. Malonyl-CoA + Acyl-carrier protein <=> CoA + Malonyl-[acyl-carrier protein] (R01626, EC 2.3.1.39). Catalysed by [acyl-carrier-protein] S-malonyltransferase: mdcH (BM45_2050), fabD (BM45_959).
  Acetyl-CoA <=> Malonyl-CoA. ATP + Acetyl-CoA + HCO3- <=> ADP + Orthophosphate + Malonyl-CoA (R00742, EC 6.4.1.2). Catalysed by acetyl-CoA carboxylase, biotin carboxylase subunit: accC (BM45_2663), accC (BM45_4637); acetyl-CoA carboxylase carboxyl transferase subunit alpha: accA (BM45_1273); acetyl-CoA carboxylase carboxyl transferase subunit beta: accD (BM45_4070); acetyl-CoA carboxylase biotin carboxyl carrier protein: accB (BM45_2662), BM45_4638.
  Acetaldehyde <=> Acetate. Acetaldehyde + NAD+ + H2O <=> Acetate + NADH + H+ (R00710, EC 1.2.1.3). Catalysed by aldehyde dehydrogenase (NAD+): BM45_1142, BM45_1591.
  Acetate <=> Acetyl-CoA. ATP + Acetate + CoA <=> AMP + Diphosphate + Acetyl-CoA (R00235, EC 6.2.1.1). Catalysed by acetyl-CoA synthetase: BM45_1999, acs (BM45_4724).
  Propanoyl-CoA + Acetyl-CoA <=> 2-Methylacetoacetyl-CoA. Propanoyl-CoA + Acetyl-CoA <=> CoA + 2-Methylacetoacetyl-CoA (R00927, EC 2.3.1.16). Catalysed by acetyl-CoA acyltransferase: BM45_1468, BM45_524.
  cis-beta-D-Glucosyl-2-hydroxycinnamate <=> cis-2-Hydroxycinnamate. cis-beta-D-Glucosyl-2-hydroxycinnamate + H2O <=> cis-2-Hydroxycinnamate + D-Glucose (R04998, EC 3.2.1.21). Catalysed by beta-glucosidase: BM45_4025, BM45_4026.
  Acetaldehyde <=> Acetate. Acetaldehyde + NADP+ + H2O <=> Acetate + NADPH + H+ (R00711, EC 1.2.1.-). Catalysed by aldehyde dehydrogenase: acoD (BM45_2919).
  Malonyl-CoA <=> Dodecanoyl-[acyl-carrier protein]. Malonyl-CoA + Acetyl-CoA <=> Dodecanoyl-[acyl-carrier protein] (R11671). Catalysed by 3-oxoacyl-[acyl-carrier protein] reductase: BM45_1141, BM45_2213, BM45_3242, BM45_3499, fabG (BM45_960); enoyl-[acyl-carrier protein] reductase I: BM45_1312, BM45_3663; [acyl-carrier-protein] S-malonyltransferase: mdcH, fabD.
  Phosphoenolpyruvate + Glycerone <=> Pyruvate + Glycerone phosphate (R01012, EC 2.7.1.121). Catalysed by phosphoenolpyruvate---glycerone phosphotransferase subunit DhaK: BM45_4708.
  Pyruvate <=> Phosphoenolpyruvate. ATP + Pyruvate + H2O <=> AMP + Phosphoenolpyruvate + Orthophosphate (R00199, EC 2.7.9.2). Catalysed by pyruvate, water dikinase: ppsA (BM45_1380).
  Pyruvate <=> Phosphoenolpyruvate. ATP + Pyruvate <=> ADP + Phosphoenolpyruvate (R00200, EC 2.7.1.40). Catalysed by pyruvate kinase: pyk (BM45_613).
  Pyruvate <=> Acetyl-CoA. Pyruvate + CoA + NAD+ <=> Acetyl-CoA + CO2 + NADH + H+ (R00209, EC 1.2.1.104). Catalysed by pyruvate dehydrogenase E1 component: aceE (BM45_1211), aceE (BM45_4087); dihydrolipoyl dehydrogenase: lpdA; pyruvate dehydrogenase E2 component (dihydrolipoyllysine-residue acetyltransferase): aceF (BM45_1212).
  Oxaloacetate <=> Phosphoenolpyruvate. GTP + Oxaloacetate <=> GDP + Phosphoenolpyruvate + CO2 (R00431, EC 4.1.1.32). Catalysed by phosphoenolpyruvate carboxykinase (GTP): BM45_2062.
  Oxaloacetate <=> Phosphoenolpyruvate. ITP + Oxaloacetate <=> IDP + Phosphoenolpyruvate + CO2 (R00726, EC 4.1.1.32). Catalysed by phosphoenolpyruvate carboxykinase (GTP): BM45_2062.
  4-Coumarate <=> 4-Hydroxystyrene. 4-Coumarate <=> 4-Hydroxystyrene + CO2 (R02952, EC 4.1.1.102). Catalysed by flavin prenyltransferase: BM45_4821.
  Feruloyl-CoA <=> 4-Hydroxy-3-methoxyphenyl-beta-hydroxypropanoyl-CoA. Feruloyl-CoA + H2O <=> 4-Hydroxy-3-methoxyphenyl-beta-hydroxypropanoyl-CoA (R05772, EC 4.1.2.61). Catalysed by feruloyl-CoA hydratase/lyase: BM45_4942.
  4-Hydroxy-3-methoxyphenyl-beta-hydroxypropanoyl-CoA <=> 4-Hydroxy-3-methoxy-benzaldehyde. 4-Hydroxy-3-methoxyphenyl-beta-hydroxypropanoyl-CoA <=> 4-Hydroxy-3-methoxy-benzaldehyde + Acetyl-CoA (R05773, EC 4.1.2.61). Catalysed by feruloyl-CoA hydratase/lyase: BM45_4942.
  Sinapyl alcohol <=> Syringyl lignin (R03919, EC 1.11.1.21). Catalysed by catalase-peroxidase: katG (BM45_2558).
  L-Tyrosine <=> 3-(4-Hydroxyphenyl)pyruvate. L-Tyrosine + 2-Oxoglutarate <=> 3-(4-Hydroxyphenyl)pyruvate + L-Glutamate (R00734, EC 2.6.1.57, 2.6.1.9). Catalysed by histidinol-phosphate aminotransferase: BM45_1709, hisC; aromatic-amino-acid transaminase: BM45_3758, BM45_4977.
  Coniferyl alcohol <=> Guaiacyl lignin (R02596, EC 1.11.1.21). Catalysed by catalase-peroxidase: katG.
  4-Coumaryl alcohol <=> p-Hydroxyphenyl lignin (R04007, EC 1.11.1.21). Catalysed by catalase-peroxidase: katG.
  Dimethylallyl diphosphate <=> tRNA containing 6-isopentenyladenosine. Dimethylallyl diphosphate + tRNA adenine <=> Diphosphate + tRNA containing 6-isopentenyladenosine (R01122, EC 2.5.1.75). Catalysed by tRNA dimethylallyltransferase: miaA (BM45_2482).
  Dimethylallyl diphosphate <=> 1-Hydroxy-2-methyl-2-butenyl 4-diphosphate. Dimethylallyl diphosphate + 2 Oxidized ferredoxin + H2O <=> 1-Hydroxy-2-methyl-2-butenyl 4-diphosphate + 2 Reduced ferredoxin + 2 H+ (R08210, EC 1.17.7.4). Catalysed by 4-hydroxy-3-methylbut-2-en-1-yl diphosphate reductase: ispH.
  Menaquinone <=> Menaquinol. Menaquinone + H+ + NADH <=> Menaquinol + NAD+ (R02964, EC 1.6.5.2). Catalysed by NAD(P)H dehydrogenase (quinone): BM45_4629; NAD(P)H dehydrogenase (quinone): wrbA (BM45_1873), BM45_188.
  Phenazine-1-carboxylate <=> 1-Hydroxyphenazine. Phenazine-1-carboxylate + NADH + Oxygen + H+ <=> 1-Hydroxyphenazine + NAD+ + CO2 + H2O (R11578, EC 1.14.13.218). Catalysed by 5-methylphenazine-1-carboxylate 1-monooxygenase: BM45_4154.
  Phylloquinol <=> Phylloquinone. Phylloquinone + NADH + H+ <=> Phylloquinol + NAD+ (R03816, EC 1.6.5.2). Catalysed by NAD(P)H dehydrogenase (quinone): BM45_4629; NAD(P)H dehydrogenase (quinone): wrbA, BM45_188.
  Diacetyl <=> (S)-Acetoin. Diacetyl + NADH + H+ <=> (S)-Acetoin + NAD+ (R09078, EC 1.1.1.304). Catalysed by meso-butanediol dehydrogenase / (S,S)-butanediol dehydrogenase / diacetyl reductase: BM45_63.
  L-Valine <=> 3-Methyl-2-oxobutanoic acid. L-Valine + Pyruvate <=> 3-Methyl-2-oxobutanoic acid + L-Alanine (R01215, EC 2.6.1.66). Catalysed by alanine-synthesizing transaminase: BM45_1518.
  2-Oxoglutarate <=> Succinyl-CoA. 2-Oxoglutarate + CoA + NAD+ <=> Succinyl-CoA + CO2 + NADH + H+ (R08549, EC 1.2.1.105). Catalysed by 2-oxoglutarate dehydrogenase E1 component: sucA (BM45_1652); dihydrolipoyl dehydrogenase: lpdA; 2-oxoglutarate dehydrogenase E2 component (dihydrolipoamide succinyltransferase): sucB (BM45_1651).
  L-Glutamate <=> 2-Oxoglutarate. 2 L-Glutamate + NADP+ <=> L-Glutamine + 2-Oxoglutarate + NADPH + H+ (R00114, EC 1.4.1.13). Catalysed by glutamate synthase (NADPH) small chain: gltD (BM45_2).
  L-Glutamate <=> L-Glutamyl 5-phosphate. ATP + L-Glutamate <=> ADP + L-Glutamyl 5-phosphate (R00239, EC 2.7.2.11). Catalysed by glutamate 5-kinase: proB (BM45_2683).
  L-Glutamate <=> N-Acetyl-L-glutamate. Acetyl-CoA + L-Glutamate <=> CoA + N-Acetyl-L-glutamate (R00259, EC 2.3.1.1). Catalysed by glutamate N-acetyltransferase / amino-acid N-acetyltransferase: argJ (BM45_2703); amino-acid N-acetyltransferase: argA (BM45_1185).
  N-Acetyl-L-glutamate <=> N-Acetyl-L-glutamate 5-phosphate. ATP + N-Acetyl-L-glutamate <=> ADP + N-Acetyl-L-glutamate 5-phosphate (R02649, EC 2.7.2.8). Catalysed by acetylglutamate kinase: argB (BM45_382).
  L-Glutamate + L-Aspartate 4-semialdehyde <=> 2-Oxoglutarate + L-2,4-Diaminobutanoate (R06977, EC 2.6.1.76). Catalysed by diaminobutyrate-2-oxoglutarate transaminase: BM45_2843, BM45_4004.
  Uroporphyrinogen I <=> Coproporphyrinogen I. Uroporphyrinogen I <=> Coproporphyrinogen I + 4 CO2 (R04972, EC 4.1.1.37). Catalysed by uroporphyrinogen decarboxylase: hemE.
  Coproporphyrinogen III <=> Coproporphyrin III. Coproporphyrinogen III + 3 Oxygen <=> Coproporphyrin III + 3 Hydrogen peroxide (R04178, EC 1.3.3.15). Catalysed by protoporphyrinogen/coproporphyrinogen III oxidase: BM45_3530.
  Protoporphyrin <=> Magnesium protoporphyrin. ATP + Protoporphyrin + Magnesium cation + H2O <=> ADP + Orthophosphate + Magnesium protoporphyrin + 2 H+ (R03877, EC 6.6.1.1). Catalysed by magnesium chelatase subunit I: BM45_1754.
  Heme <=> Heme O. Heme + H2O + trans,trans-Farnesyl diphosphate <=> Heme O + Diphosphate (R07411, EC 2.5.1.141). Catalysed by heme o synthase: cyoE (BM45_2807).
  Heme O <=> Heme A. Heme O + H2O + 2 Acceptor <=> Heme A + 2 Reduced acceptor (R07412, EC 1.17.99.9). Catalysed by heme a synthase: BM45_2806.
  Heme <=> Biliverdin-IX-delta. Heme + 3 Reduced acceptor + 3 Oxygen <=> Biliverdin-IX-delta + CO + Fe2+ + 3 Acceptor + 3 H2O (R11816, EC 1.14.99.58). Catalysed by heme oxygenase (biliverdin-IX-beta and delta-forming): BM45_2997.
  3-Phospho-D-glycerate <=> 3-Phospho-D-glyceroyl phosphate. ATP + 3-Phospho-D-glycerate <=> ADP + 3-Phospho-D-glyceroyl phosphate (R01512, EC 2.7.2.3). Catalysed by phosphoglycerate kinase: BM45_612.
  3-Phospho-D-glycerate <=> 3-Phosphonooxypyruvate. 3-Phospho-D-glycerate + NAD+ <=> 3-Phosphonooxypyruvate + NADH + H+ (R01513, EC 1.1.1.95). Catalysed by D-3-phosphoglycerate dehydrogenase / 2-oxoglutarate reductase: BM45_466.
  L-Serine <=> Pyruvate. L-Serine <=> Pyruvate + Ammonia (R00220, EC 4.3.1.17, 4.3.1.19). Catalysed by L-serine dehydratase: BM45_2914; threonine dehydratase: psdht (BM45_1416), ilvA (BM45_3531), BM45_3535, ilvA (BM45_507).
  L-Serine <=> O-Phospho-L-serine. O-Phospho-L-serine + H2O <=> L-Serine + Orthophosphate (R00582, EC 3.1.3.3). Catalysed by phosphoserine phosphatase: serB (BM45_1584).
  O-Phospho-L-serine <=> 3-Phosphonooxypyruvate. O-Phospho-L-serine + 2-Oxoglutarate <=> 3-Phosphonooxypyruvate + L-Glutamate (R04173, EC 2.6.1.52). Catalysed by phosphoserine aminotransferase: BM45_1298, serC (BM45_2362).
  L-Cystathionine <=> L-Homocysteine. L-Cystathionine + H2O <=> L-Homocysteine + Ammonia + Pyruvate (R01286, EC 4.4.1.13). Catalysed by cysteine-S-conjugate beta-lyase: metC (BM45_1583).
  L-Homocysteine <=> L-Methionine. 5-Methyltetrahydrofolate + L-Homocysteine <=> Tetrahydrofolate + L-Methionine (R00946, EC 2.1.1.13). Catalysed by 5-methyltetrahydrofolate--homocysteine methyltransferase: metH (BM45_2726), BM45_2727.
  2-(2'-Methylthio)ethylmalic acid <=> 3-(2'-Methylthio)ethylmalic acid (R08620, EC 4.2.1.170). Catalysed by 3-isopropylmalate/(R)-2-methylmalate dehydratase large subunit: leuC.
  2-Oxo-5-methylthiopentanoic acid <=> Homomethionine. 2-Oxo-5-methylthiopentanoic acid + L-Amino acid <=> Homomethionine + 2-Oxo acid (R08622, EC 2.6.1.-). Catalysed by branched-chain amino acid aminotransferase: ilvE.
  L-Homocysteine <=> L-Methionine. 5-Methyltetrahydropteroyltri-L-glutamate + L-Homocysteine <=> Tetrahydropteroyltri-L-glutamate + L-Methionine (R04405, EC 2.1.1.14). Catalysed by 5-methyltetrahydropteroyltriglutamate--homocysteine methyltransferase: metE (BM45_2390).
  D-Glycerate <=> 2-Phospho-D-glycerate. D-Glycerate + ATP <=> 2-Phospho-D-glycerate + ADP (R08572, EC 2.7.1.165). Catalysed by glycerate 2-kinase: BM45_1441.
  2-Phospho-D-glycerate <=> Phosphoenolpyruvate. 2-Phospho-D-glycerate <=> Phosphoenolpyruvate + H2O (R00658, EC 4.2.1.11). Catalysed by enolase 1/2/3: eno (BM45_1243).
  2-Phospho-D-glycerate <=> 3-Phospho-D-glycerate (R01518, EC 5.4.2.11). Catalysed by 2,3-bisphosphoglycerate-dependent phosphoglycerate mutase: gpmA (BM45_2788); 2,3-bisphosphoglycerate-dependent phosphoglycerate mutase: BM45_2518.
  Ammonia <=> Carbamoyl phosphate. ATP + Ammonia + HCO3- <=> ADP + Carbamoyl phosphate + H2O (R00150, EC 2.7.2.2). Catalysed by carbamate kinase: arcC (BM45_1732).
  Ammonia <=> L-Glutamine. L-Glutamine + H2O <=> L-Glutamate + Ammonia (R00256, EC 3.5.1.2, 6.3.5.5). Catalysed by glutaminase: glsA (BM45_3745); carbamoyl-phosphate synthase large subunit: carB; carbamoyl-phosphate synthase small subunit: carA.
  L-Proline <=> (S)-1-Pyrroline-5-carboxylate. L-Proline + NAD+ <=> (S)-1-Pyrroline-5-carboxylate + NADH + H+ (R01248, EC 1.5.1.2). Catalysed by pyrroline-5-carboxylate reductase: proC (BM45_2577).
  L-Proline <=> (S)-1-Pyrroline-5-carboxylate. L-Proline + NADP+ <=> (S)-1-Pyrroline-5-carboxylate + NADPH + H+ (R01251, EC 1.5.1.2). Catalysed by pyrroline-5-carboxylate reductase: proC.
  L-Proline <=> (S)-1-Pyrroline-5-carboxylate. L-Proline + Quinone <=> (S)-1-Pyrroline-5-carboxylate + Hydroquinone (R01253, EC 1.5.5.2). Catalysed by RHH-type transcriptional regulator, proline utilization regulon repressor / proline dehydrogenase / delta 1-pyrroline-5-carboxylate dehydrogenase: BM45_2939.
  ATP + Glycerol <=> ADP + sn-Glycerol 3-phosphate (R00847, EC 2.7.1.30). Catalysed by glycerol kinase: glpK (BM45_561).
  Links 1-Acylglycerol and Glycerol. 1-Acylglycerol + H2O <=> Glycerol + Fatty acid (R01351, EC 3.1.1.23). Catalysed by acylglycerol lipase: BM45_2345.
  Links D-Glyceraldehyde and D-Glycerate. D-Glyceraldehyde + NAD+ + H2O <=> D-Glycerate + NADH + H+ (R01752, EC 1.2.1.3). Catalysed by aldehyde dehydrogenase (NAD+): BM45_1142, BM45_1591.
  Links Triacylglycerol and 1,2-Diacyl-sn-glycerol. Triacylglycerol + H2O <=> 1,2-Diacyl-sn-glycerol + Fatty acid (R02250, EC 3.1.1.3). Catalysed by triacylglycerol lipase: lipA (BM45_4119), lip (BM45_4470).
  CDP-diacylglycerol <=> Phosphatidylserine. CDP-diacylglycerol + L-Serine <=> CMP + Phosphatidylserine (R01800, EC 2.7.8.8). Catalysed by CDP-diacylglycerol---serine O-phosphatidyltransferase: pssA (BM45_2176).
  Phosphatidylserine <=> Phosphatidylethanolamine. Phosphatidylserine <=> Phosphatidylethanolamine + CO2 (R02055, EC 4.1.1.65). Catalysed by phosphatidylserine decarboxylase: BM45_2177, BM45_4534.
  Phosphatidate <=> CDP-diacylglycerol. CTP + Phosphatidate <=> Diphosphate + CDP-diacylglycerol (R01799, EC 2.7.7.41). Catalysed by phosphatidate cytidylyltransferase: BM45_1365.
  Phosphatidate <=> 1-Acyl-sn-glycerol 3-phosphate. Phosphatidate + CoA <=> 1-Acyl-sn-glycerol 3-phosphate + Acyl-CoA (R02241, EC 2.3.1.51). Catalysed by 1-acyl-sn-glycerol-3-phosphate acyltransferase: BM45_539, BM45_910.
  Phosphatidylcholine <=> 1,2-Diacyl-sn-glycerol. Phosphatidylcholine + H2O <=> 1,2-Diacyl-sn-glycerol + Choline phosphate (R01312, EC 3.1.4.3). Catalysed by phospholipase C: BM45_1010, BM45_1627, BM45_3576, BM45_4359, BM45_4929.
  1,2-Diacyl-sn-glycerol <=> Phosphatidate. ATP + 1,2-Diacyl-sn-glycerol <=> ADP + Phosphatidate (R02240, EC 2.7.1.107). Catalysed by diacylglycerol kinase (ATP): BM45_2187.
  Phosphatidylethanolamine <=> 1,2-Diacyl-sn-glycerol. Phosphatidylethanolamine + H2O <=> 1,2-Diacyl-sn-glycerol + Ethanolamine phosphate (R02052, EC 3.1.4.3). Catalysed by phospholipase C: BM45_1010, BM45_1627, BM45_3576, BM45_4359, BM45_4929.
  Phosphatidylethanolamine <=> Phosphatidyl-N-methylethanolamine. S-Adenosyl-L-methionine + Phosphatidylethanolamine <=> S-Adenosyl-L-homocysteine + Phosphatidyl-N-methylethanolamine (R02056, EC 2.1.1.17). Catalysed by phosphatidylethanolamine/phosphatidyl-N-methylethanolamine N-methyltransferase: BM45_2370.

The pathway described above: Biosynthesis of secondary metabolites - Burkholderia mallei 2002734299
KEGG pathway bmab01110
